Metabolic pathways - Allomuricauda ruestringensis (part 5 of 6)
KEGG pathway mrs01100
Organism: Allomuricauda ruestringensis (Prokaryotes > Bacteria > Bacteroidota > Flagellimonas)
The steps and any description are KEGG's general ones. This genome's genes are matched to them by orthology.

[Further reactions]
L-Glutamate <=> (S)-1-Pyrroline-5-carboxylate. (S)-1-Pyrroline-5-carboxylate + NAD+ + 2 H2O <=> L-Glutamate + NADH + H+ (R00707, EC 1.2.1.88). Catalysed by 1-pyrroline-5-carboxylate dehydrogenase: Murru_2053, Murru_2733.
2-Oxoglutarate <=> L-Glutamate. L-Glutamate + NAD+ + H2O <=> 2-Oxoglutarate + Ammonia + NADH + H+ (R00243, EC 1.4.1.3). Catalysed by glutamate dehydrogenase (NAD(P)+): Murru_0215.
(4R)-4-Hydroxy-2-oxoglutarate <=> L-erythro-4-Hydroxyglutamate. L-erythro-4-Hydroxyglutamate + 2-Oxoglutarate <=> (4R)-4-Hydroxy-2-oxoglutarate + L-Glutamate (R05052, EC 2.6.1.1). Catalysed by aspartate aminotransferase: Murru_2047, Murru_2102.
L-erythro-4-Hydroxyglutamate <=> L-1-Pyrroline-3-hydroxy-5-carboxylate. L-1-Pyrroline-3-hydroxy-5-carboxylate + NAD+ + 2 H2O <=> L-erythro-4-Hydroxyglutamate + NADH + H+ (R04444, EC 1.2.1.88). Catalysed by 1-pyrroline-5-carboxylate dehydrogenase: Murru_2053, Murru_2733.
L-erythro-4-Hydroxyglutamate <=> L-1-Pyrroline-3-hydroxy-5-carboxylate. L-1-Pyrroline-3-hydroxy-5-carboxylate + NADP+ + 2 H2O <=> L-erythro-4-Hydroxyglutamate + NADPH + H+ (R04445, EC 1.2.1.88). Catalysed by 1-pyrroline-5-carboxylate dehydrogenase: Murru_2053, Murru_2733.
L-erythro-4-Hydroxyglutamate <=> L-4-Hydroxyglutamate semialdehyde. L-erythro-4-Hydroxyglutamate + NADH + H+ <=> L-4-Hydroxyglutamate semialdehyde + NAD+ + H2O (R05051, EC 1.2.1.88). Catalysed by 1-pyrroline-5-carboxylate dehydrogenase: Murru_2053, Murru_2733.
(4R)-4-Hydroxy-2-oxoglutarate <=> L-erythro-4-Hydroxyglutamate. D-Aspartate + (4R)-4-Hydroxy-2-oxoglutarate <=> Oxaloacetate + L-erythro-4-Hydroxyglutamate (R05053, EC 2.6.1.21). Catalysed by D-alanine transaminase: Murru_2284.
Hydroxypyruvate <=> 2-Hydroxy-3-oxopropanoate (R01394, EC 5.3.1.22). Catalysed by hydroxypyruvate isomerase: Murru_2358.
Glycine <=> L-2-Amino-3-oxobutanoic acid. Acetyl-CoA + Glycine <=> CoA + L-2-Amino-3-oxobutanoic acid (R00371, EC 2.3.1.29). Catalysed by glycine C-acetyltransferase: Murru_3002.
Glycine <=> L-Threonine. L-Threonine <=> Glycine + Acetaldehyde (R00751, EC 4.1.2.48). Catalysed by threonine aldolase: Murru_2997.
Acetate <=> Acetyl adenylate. ATP + Acetate <=> Diphosphate + Acetyl adenylate (R00316, EC 6.2.1.1). Catalysed by acetyl-CoA synthetase: Murru_2926.
Acetyl adenylate <=> Acetyl-CoA. Acetyl adenylate + CoA <=> AMP + Acetyl-CoA (R00236, EC 6.2.1.1). Catalysed by acetyl-CoA synthetase: Murru_2926.
Acetaldehyde <=> Acetate. Acetaldehyde + NAD+ + H2O <=> Acetate + NADH + H+ (R00710, EC 1.2.1.3). Catalysed by aldehyde dehydrogenase (NAD+): Murru_3186.
alpha-D-Ribose 1,2-cyclic phosphate 5-phosphate <=> D-Ribose 1,5-bisphosphate. alpha-D-Ribose 1,2-cyclic phosphate 5-phosphate + H2O <=> D-Ribose 1,5-bisphosphate (R10205, EC 3.1.4.55). Catalysed by phosphoribosyl 1,2-cyclic phosphate phosphodiesterase: Murru_3034.
Pyruvate <=> Acetyl-CoA. Pyruvate + CoA + NAD+ <=> Acetyl-CoA + CO2 + NADH + H+ (R00209, EC 1.2.1.104). Catalysed by pyruvate dehydrogenase E1 component subunit alpha: Murru_0734; pyruvate dehydrogenase E1 component subunit beta: Murru_1943; dihydrolipoyl dehydrogenase: Murru_2392, Murru_3269; pyruvate dehydrogenase E2 component (dihydrolipoyllysine-residue acetyltransferase): Murru_0733.
Pyruvate <=> (R)-Lactate. (R)-Lactate + NAD+ <=> Pyruvate + NADH + H+ (R00704, EC 1.1.1.28). Catalysed by D-lactate dehydrogenase: Murru_2855.
Pyruvate <=> L-Cysteine. L-Cysteine + H2O <=> Hydrogen sulfide + Pyruvate + Ammonia (R00782, EC 4.4.1.1, 4.4.1.13). Catalysed by cystathionine gamma-lyase: Murru_1128; cysteine-S-conjugate beta-lyase: Murru_2962.
L-Cystine <=> Thiocysteine. L-Cystine + H2O <=> Pyruvate + Ammonia + Thiocysteine (R02408, EC 4.4.1.1, 4.4.1.13). Catalysed by cystathionine gamma-lyase: Murru_1128; cysteine-S-conjugate beta-lyase: Murru_2962.
L-Cysteate <=> 3-Sulfopyruvate. L-Cysteate + 2-Oxoglutarate <=> 3-Sulfopyruvate + L-Glutamate (R02433, EC 2.6.1.1). Catalysed by aspartate aminotransferase: Murru_2047, Murru_2102.
Pyruvate <=> D-Alanine. D-Alanine + 2-Oxoglutarate <=> Pyruvate + D-Glutamate (R01148, EC 2.6.1.21). Catalysed by D-alanine transaminase: Murru_2284.
D-Alanine <=> D-Alanyl-D-alanine. ATP + 2 D-Alanine <=> ADP + Orthophosphate + D-Alanyl-D-alanine (R01150, EC 6.3.2.4). Catalysed by D-alanine-D-alanine ligase: Murru_2125.
Pyruvate <=> D-Alanine. D-Amino acid + Pyruvate <=> 2-Oxo acid + D-Alanine (R01344, EC 2.6.1.21). Catalysed by D-alanine transaminase: Murru_2284.
3-Sulfinylpyruvate <=> 3-Sulfino-L-alanine. 3-Sulfino-L-alanine + 2-Oxoglutarate <=> 3-Sulfinylpyruvate + L-Glutamate (R02619, EC 2.6.1.1). Catalysed by aspartate aminotransferase: Murru_2047, Murru_2102.
L-Cysteine + [Enzyme]-cysteine <=> [Enzyme]-S-sulfanylcysteine. [Enzyme]-cysteine + L-Cysteine <=> [Enzyme]-S-sulfanylcysteine + L-Alanine (R07460, EC 2.8.1.7). Catalysed by cysteine desulfurase: Murru_0295, Murru_3385.
Mercaptopyruvate <=> L-Cysteine. L-Cysteine + 2-Oxoglutarate <=> Mercaptopyruvate + Glutamate (R00896, EC 2.6.1.1). Catalysed by aspartate aminotransferase: Murru_2047, Murru_2102.
Phosphoenolpyruvate <=> Pyruvate. Nucleoside triphosphate + Pyruvate <=> NDP + Phosphoenolpyruvate (R02320, EC 2.7.1.40). Catalysed by pyruvate kinase: Murru_1204.
Oxaloacetate <=> L-Aspartate. L-Aspartate + H2O + Oxygen <=> Oxaloacetate + Ammonia + Hydrogen peroxide (R00357, EC 1.4.3.16). Catalysed by L-aspartate oxidase: Murru_2907.
2-Oxoglutarate <=> Succinyl-CoA. 2-Oxoglutarate + CoA + NAD+ <=> Succinyl-CoA + CO2 + NADH + H+ (R08549, EC 1.2.1.105). Catalysed by 2-oxoglutarate dehydrogenase E1 component: Murru_1801; dihydrolipoyl dehydrogenase: Murru_2392, Murru_3269; 2-oxoglutarate dehydrogenase E2 component (dihydrolipoamide succinyltransferase): Murru_1802, Murru_2200.
(S)-Methylmalonate semialdehyde <=> Methylmalonate. (S)-Methylmalonate semialdehyde + NAD+ + H2O <=> Methylmalonate + NADH + H+ (R03869, EC 1.2.1.3). Catalysed by aldehyde dehydrogenase (NAD+): Murru_3186.
D-Phenylalanine <=> Phenylpyruvate. D-Phenylalanine + H2O + Quinone <=> Phenylpyruvate + Ammonia + Hydroquinone (R01374, EC 1.4.5.1). Catalysed by D-amino-acid dehydrogenase: Murru_0608, Murru_2966.
Phenylpyruvate <=> 2-Hydroxyphenylacetate. Phenylpyruvate + Oxygen <=> 2-Hydroxyphenylacetate + CO2 (R01372, EC 1.13.11.27). Catalysed by 4-hydroxyphenylpyruvate dioxygenase: Murru_1828.
D-Phenylalanine <=> Phenylpyruvate. D-Phenylalanine + 2-Oxoglutarate <=> Phenylpyruvate + D-Glutamate (R01582, EC 2.6.1.21). Catalysed by D-alanine transaminase: Murru_2284.
2-Phenylacetamide <=> Phenylacetic acid. 2-Phenylacetamide + H2O <=> Phenylacetic acid + Ammonia (R02540, EC 3.5.1.4). Catalysed by amidase: Murru_2209.
L-Phenylalanine <=> 2-Phenylacetamide. L-Phenylalanine + Oxygen <=> 2-Phenylacetamide + CO2 (R00698, EC 1.11.1.21). Catalysed by catalase-peroxidase: Murru_1100.
L-Phenylalanine <=> Phenethylamine. L-Phenylalanine <=> Phenethylamine + CO2 (R00699, EC 4.1.1.28). Catalysed by aromatic-L-amino-acid/L-tryptophan decarboxylase: Murru_1972.
L-Phenylalanine <=> L-Tyrosine. Tetrahydrobiopterin + L-Phenylalanine + Oxygen <=> Dihydrobiopterin + L-Tyrosine + H2O (R01795, EC 1.14.16.1). Catalysed by phenylalanine-4-hydroxylase: Murru_0808.
Mandelonitrile <=> Prunasin. Prunasin + H2O <=> Mandelonitrile + D-Glucose (R02558, EC 3.2.1.21). Catalysed by beta-glucosidase: Murru_2270, Murru_2802.
Prunasin <=> Amygdalin. Prunasin + D-Glucose <=> Amygdalin + H2O (R02985, EC 3.2.1.21). Catalysed by beta-glucosidase: Murru_2270, Murru_2802.
Quercetin <=> Isoquercitrin. Isoquercitrin + H2O <=> Quercetin + beta-D-Glucose (R13065, EC 3.2.1.21). Catalysed by beta-glucosidase: Murru_2270, Murru_2802.
4-Coumaryl alcohol <=> p-Hydroxyphenyl lignin (R04007, EC 1.11.1.21). Catalysed by catalase-peroxidase: Murru_1100.
Coniferyl alcohol <=> Guaiacyl lignin (R02596, EC 1.11.1.21). Catalysed by catalase-peroxidase: Murru_1100.
Sinapyl alcohol <=> Syringyl lignin (R03919, EC 1.11.1.21). Catalysed by catalase-peroxidase: Murru_1100.
Itaconate <=> Itaconyl-CoA. ATP + Itaconate + CoA <=> ADP + Orthophosphate + Itaconyl-CoA (R02404, EC 6.2.1.5). Catalysed by succinyl-CoA synthetase alpha subunit: Murru_3108; succinyl-CoA synthetase beta subunit: Murru_0353.
D-Ribulose 5-phosphate <=> D-Ribulose. ATP + D-Ribulose <=> ADP + D-Ribulose 5-phosphate (R01526, EC 2.7.1.16). Catalysed by L-ribulokinase: Murru_0599.
GTP <=> Guanosine 3'-diphosphate 5'-triphosphate. ATP + GTP <=> AMP + Guanosine 3'-diphosphate 5'-triphosphate (R00429, EC 2.7.6.5). Catalysed by GTP diphosphokinase / guanosine-3',5'-bis(diphosphate) 3'-diphosphatase: Murru_0278.
Guanosine 3',5'-bis(diphosphate) <=> GDP. Guanosine 3',5'-bis(diphosphate) + H2O <=> GDP + Diphosphate (R00336, EC 3.1.7.2). Catalysed by GTP diphosphokinase / guanosine-3',5'-bis(diphosphate) 3'-diphosphatase: Murru_0278.
GDP <=> GTP. GTP + Pyruvate <=> GDP + Phosphoenolpyruvate (R00430, EC 2.7.1.40). Catalysed by pyruvate kinase: Murru_1204.
Xanthosine 5'-phosphate <=> Xanthosine. Xanthosine 5'-phosphate + H2O <=> Xanthosine + Orthophosphate (R02719, EC 3.1.3.5). Catalysed by 5'-nucleotidase: Murru_3467; 5'/3'-nucleotidase: Murru_0874.
Xanthosine <=> Xanthine. Xanthosine + Orthophosphate <=> Xanthine + alpha-D-Ribose 1-phosphate (R02297, EC 2.4.2.1). Catalysed by purine-nucleoside phosphorylase: Murru_0915; purine-nucleoside phosphorylase: Murru_2231.
dGTP <=> dGMP. dGTP + H2O <=> dGMP + Diphosphate (R01855, EC 3.6.1.-). Catalysed by XTP/dITP diphosphohydrolase: Murru_0036.
dGTP <=> Deoxyguanosine. dGTP + H2O <=> Deoxyguanosine + Triphosphate (R01856, EC 3.1.5.1). Catalysed by dGTPase: Murru_1536.
Deoxyguanosine <=> dGMP. dGMP + H2O <=> Deoxyguanosine + Orthophosphate (R01968, EC 3.1.3.5). Catalysed by 5'-nucleotidase: Murru_3467; 5'/3'-nucleotidase: Murru_0874.
Deoxyguanosine <=> Guanine. Deoxyguanosine + Orthophosphate <=> Guanine + 2-Deoxy-D-ribose 1-phosphate (R01969, EC 2.4.2.1). Catalysed by purine-nucleoside phosphorylase: Murru_0915; purine-nucleoside phosphorylase: Murru_2231.
GTP <=> dGTP. GTP + Formate <=> dGTP + CO2 + H2O (R11633, EC 1.1.98.6). Catalysed by ribonucleoside-triphosphate reductase (formate): Murru_2909.
Dihydrofolate <=> Folate. Dihydrofolate + NAD+ <=> Folate + NADH + H+ (R02235, EC 1.5.1.3). Catalysed by dihydrofolate reductase: Murru_1930.
Folate <=> Tetrahydrofolate. Tetrahydrofolate + 2 NAD+ <=> Folate + 2 NADH + 2 H+ (R00937, EC 1.5.1.3). Catalysed by dihydrofolate reductase: Murru_1930.
Tetrahydrofolate <=> 10-Formyltetrahydrofolate. 10-Formyltetrahydrofolate + H2O <=> Formate + Tetrahydrofolate (R00944, EC 3.5.1.10). Catalysed by formyltetrahydrofolate deformylase: Murru_0398.
Folinic acid <=> 5,10-Methenyltetrahydrofolate. ATP + Folinic acid + H+ <=> ADP + Orthophosphate + 5,10-Methenyltetrahydrofolate (R02301, EC 6.3.3.2). Catalysed by 5-formyltetrahydrofolate cyclo-ligase: Murru_1119, Murru_2658.
Tetrahydrofolate <=> 10-Formyltetrahydrofolate. L-Methionyl-tRNA + 10-Formyltetrahydrofolate <=> Tetrahydrofolate + N-Formylmethionyl-tRNA (R03940, EC 2.1.2.9). Catalysed by methionyl-tRNA formyltransferase: Murru_2937.
Tetrahydrofolate <=> 5,10-Methenyltetrahydrofolate. 5'-Phosphoribosylglycinamide + 5,10-Methenyltetrahydrofolate + H2O <=> 5'-Phosphoribosyl-N-formylglycinamide + Tetrahydrofolate (R04326, EC 2.1.2.2). Catalysed by phosphoribosylglycinamide formyltransferase 1: Murru_1209.
Folate <=> Tetrahydrofolate. Tetrahydrofolate + 2 NADP+ <=> Folate + 2 NADPH + 2 H+ (R00940, EC 1.5.1.3). Catalysed by dihydrofolate reductase: Murru_1930.
Dihydrofolate <=> Folate. Dihydrofolate + NADP+ <=> Folate + NADPH + H+ (R02236, EC 1.5.1.3). Catalysed by dihydrofolate reductase: Murru_1930.
L-Methionine <=> Methanethiol. O-Acetyl-L-homoserine + Methanethiol <=> L-Methionine + Acetate (R00651, EC 2.5.1.49). Catalysed by O-acetylhomoserine (thiol)-lyase: Murru_1953, Murru_2621.
Adenosine <=> Adenine. Adenosine + Orthophosphate <=> Adenine + alpha-D-Ribose 1-phosphate (R01561, EC 2.4.2.1). Catalysed by purine-nucleoside phosphorylase: Murru_0915; purine-nucleoside phosphorylase: Murru_2231.
AMP <=> Adenine. AMP + Diphosphate <=> Adenine + 5-Phospho-alpha-D-ribose 1-diphosphate (R00190, EC 2.4.2.7). Catalysed by adenine phosphoribosyltransferase: Murru_0419.
dATP <=> dADP. dATP + Pyruvate <=> dADP + Phosphoenolpyruvate (R01138, EC 2.7.1.40). Catalysed by pyruvate kinase: Murru_1204.
dADP <=> dAMP. ATP + dAMP <=> ADP + dADP (R01547, EC 2.7.4.3). Catalysed by adenylate kinase: Murru_0708.
dAMP <=> Deoxyadenosine. dAMP + H2O <=> Deoxyadenosine + Orthophosphate (R02088, EC 3.1.3.5). Catalysed by 5'-nucleotidase: Murru_3467; 5'/3'-nucleotidase: Murru_0874.
Deoxyadenosine <=> Adenine. Deoxyadenosine + Orthophosphate <=> Adenine + 2-Deoxy-D-ribose 1-phosphate (R02557, EC 2.4.2.1). Catalysed by purine-nucleoside phosphorylase: Murru_0915; purine-nucleoside phosphorylase: Murru_2231.
dAMP <=> Deoxyadenosine. ATP + Deoxyadenosine <=> ADP + dAMP (R02089, EC 2.7.1.76). Catalysed by deoxyadenosine/deoxycytidine kinase: Murru_1949.
ATP <=> dATP. ATP + Formate <=> dATP + CO2 + H2O (R11634, EC 1.1.98.6). Catalysed by ribonucleoside-triphosphate reductase (formate): Murru_2909.
L-Methionine <=> Methanethiol. L-Methionine + H2O <=> Methanethiol + Ammonia + 2-Oxobutanoate (R00654, EC 4.4.1.11). Catalysed by methionine-gamma-lyase: Murru_3273.
L-Methionine <=> L-Methionine S-oxide. L-Methionine + Thioredoxin disulfide + H2O <=> L-Methionine S-oxide + Thioredoxin (R02025, EC 1.8.4.14). Catalysed by L-methionine (R)-S-oxide reductase: Murru_0865.
Cob(I)yrinate a,c diamide <=> Adenosyl cobyrinate a,c diamide. Cob(I)yrinate a,c diamide + ATP <=> Adenosyl cobyrinate a,c diamide + Triphosphate (R05220, EC 2.5.1.17). Catalysed by cob(I)alamin adenosyltransferase: Murru_0311.
1-(5'-Phosphoribosyl)-5-amino-4-imidazolecarboxamide <=> 5-Amino-4-imidazolecarboxyamide. 1-(5'-Phosphoribosyl)-5-amino-4-imidazolecarboxamide + Diphosphate <=> 5-Amino-4-imidazolecarboxyamide + 5-Phospho-alpha-D-ribose 1-diphosphate (R04378, EC 2.4.2.7). Catalysed by adenine phosphoribosyltransferase: Murru_0419.
Hypoxanthine <=> Deoxyinosine. Deoxyinosine + Orthophosphate <=> Hypoxanthine + 2-Deoxy-D-ribose 1-phosphate (R02748, EC 2.4.2.1). Catalysed by purine-nucleoside phosphorylase: Murru_0915; purine-nucleoside phosphorylase: Murru_2231.
Dimethylallyl diphosphate <=> tRNA containing 6-isopentenyladenosine. Dimethylallyl diphosphate + tRNA adenine <=> Diphosphate + tRNA containing 6-isopentenyladenosine (R01122, EC 2.5.1.75). Catalysed by tRNA dimethylallyltransferase: Murru_3451.
3-Methyl-2-oxobutanoic acid <=> [Dihydrolipoyllysine-residue (2-methylpropanoyl)transferase] S-(2-methylpropanoyl)dihydrolipoyllysine. 3-Methyl-2-oxobutanoic acid + Enzyme N6-(lipoyl)lysine <=> [Dihydrolipoyllysine-residue (2-methylpropanoyl)transferase] S-(2-methylpropanoyl)dihydrolipoyllysine + CO2 (R01701, EC 1.2.4.4). Catalysed by 2-oxoisovalerate dehydrogenase E1 component: Murru_3149.
2-Oxobutanoate <=> 2-(alpha-Hydroxypropyl)thiamine diphosphate. 2-Oxobutanoate + Thiamin diphosphate <=> 2-(alpha-Hydroxypropyl)thiamine diphosphate + CO2 (R10996, EC 1.2.4.4). Catalysed by 2-oxoisovalerate dehydrogenase E1 component: Murru_3149.
2-(alpha-Hydroxypropyl)thiamine diphosphate <=> Enzyme N6-(S-propyldihydrolipoyl)lysine. 2-(alpha-Hydroxypropyl)thiamine diphosphate + Enzyme N6-(lipoyl)lysine <=> Enzyme N6-(S-propyldihydrolipoyl)lysine + Thiamin diphosphate (R10997, EC 1.2.4.4). Catalysed by 2-oxoisovalerate dehydrogenase E1 component: Murru_3149.
(S)-3-Methyl-2-oxopentanoic acid <=> [Dihydrolipoyllysine-residue (2-methylpropanoyl)transferase] S-(2-methylbutanoyl)dihydrolipoyllysine. (S)-3-Methyl-2-oxopentanoic acid + Enzyme N6-(lipoyl)lysine <=> [Dihydrolipoyllysine-residue (2-methylpropanoyl)transferase] S-(2-methylbutanoyl)dihydrolipoyllysine + CO2 (R04225, EC 1.2.4.4). Catalysed by 2-oxoisovalerate dehydrogenase E1 component: Murru_3149.
alpha-D-Glucose <=> D-Fructose (R00878, EC 5.3.1.5). Catalysed by xylose isomerase: Murru_1606.
D-Fructose <=> D-Fructose 6-phosphate. ATP + D-Fructose <=> ADP + D-Fructose 6-phosphate (R00760, EC 2.7.1.4). Catalysed by fructokinase: Murru_1172.
D-Fructose 1-phosphate <=> Glycerone phosphate. D-Fructose 1-phosphate <=> Glycerone phosphate + D-Glyceraldehyde (R02568, EC 4.1.2.13). Catalysed by fructose-bisphosphate aldolase, class II: Murru_2040.
alpha-D-Glucose <=> beta-D-Glucose (R01602, EC 5.1.3.3). Catalysed by aldose 1-epimerase: Murru_0596.
beta-D-Glucose <=> beta-D-Glucose 6-phosphate. ATP + beta-D-Glucose <=> ADP + beta-D-Glucose 6-phosphate (R01600, EC 2.7.1.2). Catalysed by glucokinase: Murru_1789, Murru_3327.
beta-D-Glucose <=> beta-D-Glucose 6-phosphate. Polyphosphate + beta-D-Glucose <=> Polyphosphate + beta-D-Glucose 6-phosphate (R02187, EC 2.7.1.63). Catalysed by polyphosphate glucokinase: Murru_0513.
CTP <=> CMP. CTP + H2O <=> CMP + Diphosphate (R00515, EC 3.6.1.-). Catalysed by nucleoside triphosphate pyrophosphatase: Murru_2956.
CMP <=> Cytidine. CMP + H2O <=> Cytidine + Orthophosphate (R00511, EC 3.1.3.5). Catalysed by 5'-nucleotidase: Murru_3467; 5'/3'-nucleotidase: Murru_0874.
Cytidine <=> Uridine. Cytidine + H2O <=> Uridine + Ammonia (R01878, EC 3.5.4.5). Catalysed by cytidine deaminase: Murru_0735.
CMP <=> Cytidine. ATP + Cytidine <=> ADP + CMP (R00513, EC 2.7.1.48). Catalysed by uridine kinase: Murru_0246.
CMP <=> Cytidine. UTP + Cytidine <=> UDP + CMP (R00516). Catalysed by uridine kinase: Murru_0246.
CMP <=> Cytidine. GTP + Cytidine <=> GDP + CMP (R00517, EC 2.7.1.48). Catalysed by uridine kinase: Murru_0246.
CMP <=> Cytidine. dATP + Cytidine <=> dADP + CMP (R01548). Catalysed by uridine kinase: Murru_0246.
CMP <=> Cytidine. dGTP + Cytidine <=> dGDP + CMP (R02091). Catalysed by uridine kinase: Murru_0246.
CMP <=> Cytidine. dCTP + Cytidine <=> dCDP + CMP (R02371). Catalysed by uridine kinase: Murru_0246.
CMP <=> Cytidine. dUTP + Cytidine <=> dUDP + CMP (R02372). Catalysed by uridine kinase: Murru_0246.
CDP <=> CMP. ATP + CMP <=> ADP + CDP (R00512, EC 2.7.4.25). Catalysed by CMP/dCMP kinase: Murru_2407.
dUMP <=> dCMP. dCMP + H2O <=> dUMP + Ammonia (R01663, EC 3.5.4.12). Catalysed by dCMP deaminase: Murru_1511.
dUTP <=> UTP. UTP + Formate <=> dUTP + CO2 + H2O (R11635, EC 1.1.98.6). Catalysed by ribonucleoside-triphosphate reductase (formate): Murru_2909.
CTP <=> dCTP. CTP + Formate <=> dCTP + CO2 + H2O (R11636, EC 1.1.98.6). Catalysed by ribonucleoside-triphosphate reductase (formate): Murru_2909.
D-Lysine <=> 6-Amino-2-oxohexanoate. D-Lysine + 2-Oxo acid <=> 6-Amino-2-oxohexanoate + D-Amino acid (R02851, EC 2.6.1.21). Catalysed by D-alanine transaminase: Murru_2284.
L-Serine <=> Dehydroalanine. L-Serine <=> Dehydroalanine + H2O (R00590, EC 4.3.1.17). Catalysed by L-serine dehydratase: Murru_3403.
L-Serine <=> L-Cysteine. L-Serine + Hydrogen sulfide <=> L-Cysteine + H2O (R00891, EC 4.2.1.22). Catalysed by cystathionine beta-synthase: Murru_3001.
L-Serine <=> 5,10-Methylenetetrahydromethanopterin. L-Serine + 5,6,7,8-Tetrahydromethanopterin <=> 5,10-Methylenetetrahydromethanopterin + Glycine + H2O (R09099, EC 2.1.2.1). Catalysed by glycine hydroxymethyltransferase: Murru_3430.
N-Acetyl-D-glucosamine <=> N-Acetyl-D-mannosamine (R01207, EC 5.1.3.8). Catalysed by N-acylglucosamine 2-epimerase: Murru_0549, Murru_3347.
Chitobiose <=> N-Acetyl-D-glucosamine. Chitobiose + H2O <=> 2 N-Acetyl-D-glucosamine (R00022, EC 3.2.1.52). Catalysed by beta-N-acetylhexosaminidase: Murru_0238, Murru_2304; hexosaminidase: Murru_0331.
Uroporphyrinogen I <=> Coproporphyrinogen I. Uroporphyrinogen I <=> Coproporphyrinogen I + 4 CO2 (R04972, EC 4.1.1.37). Catalysed by uroporphyrinogen decarboxylase: Murru_1488.
Protoporphyrin <=> Magnesium protoporphyrin. ATP + Protoporphyrin + Magnesium cation + H2O <=> ADP + Orthophosphate + Magnesium protoporphyrin + 2 H+ (R03877, EC 6.6.1.1). Catalysed by magnesium chelatase subunit I: Murru_3123.
Heme <=> Heme O. Heme + H2O + trans,trans-Farnesyl diphosphate <=> Heme O + Diphosphate (R07411, EC 2.5.1.141). Catalysed by heme o synthase: Murru_1872.
Hydroxyproline <=> L-1-Pyrroline-3-hydroxy-5-carboxylate. Hydroxyproline + NAD+ <=> L-1-Pyrroline-3-hydroxy-5-carboxylate + NADH + H+ (R03291, EC 1.5.1.2). Catalysed by pyrroline-5-carboxylate reductase: Murru_0928, Murru_1693.
Hydroxyproline <=> L-1-Pyrroline-3-hydroxy-5-carboxylate. Hydroxyproline + NADP+ <=> L-1-Pyrroline-3-hydroxy-5-carboxylate + NADPH + H+ (R03293, EC 1.5.1.2). Catalysed by pyrroline-5-carboxylate reductase: Murru_0928, Murru_1693.
alpha-D-Ribose 1-phosphate <=> D-Ribose 5-phosphate (R01057, EC 5.4.2.2). Catalysed by phosphoglucomutase: Murru_0088.
UMP <=> UTP. UTP + H2O <=> UMP + Diphosphate (R00662, EC 3.6.1.-). Catalysed by nucleoside triphosphate pyrophosphatase: Murru_2956.
UMP <=> Uridine. UMP + H2O <=> Uridine + Orthophosphate (R00963, EC 3.1.3.5). Catalysed by 5'-nucleotidase: Murru_3467; 5'/3'-nucleotidase: Murru_0874.
UMP <=> Uracil. UMP + Diphosphate <=> Uracil + 5-Phospho-alpha-D-ribose 1-diphosphate (R00966, EC 2.4.2.9). Catalysed by uracil phosphoribosyltransferase: Murru_2840; pyrimidine operon attenuation protein / uracil phosphoribosyltransferase: Murru_2236, Murru_2414.
UMP <=> Uridine. UTP + Uridine <=> UDP + UMP (R00967). Catalysed by uridine kinase: Murru_0246.
UMP <=> Uridine. GTP + Uridine <=> GDP + UMP (R00968, EC 2.7.1.48). Catalysed by uridine kinase: Murru_0246.
UMP <=> Uridine. ITP + Uridine <=> IDP + UMP (R00970). Catalysed by uridine kinase: Murru_0246.
UMP <=> Uridine. dGTP + Uridine <=> dGDP + UMP (R01880). Catalysed by uridine kinase: Murru_0246.
UMP <=> Uridine. dTTP + Uridine <=> dTDP + UMP (R02097). Catalysed by uridine kinase: Murru_0246.
UMP <=> Uridine. dCTP + Uridine <=> dCDP + UMP (R02327). Catalysed by uridine kinase: Murru_0246.
UMP <=> Uridine. dUTP + Uridine <=> dUDP + UMP (R02332). Catalysed by uridine kinase: Murru_0246.
Thiamin diphosphate <=> Thiamin monophosphate. Thiamin diphosphate + H2O <=> Thiamin monophosphate + Orthophosphate (R00615, EC 3.6.1.-). Catalysed by ribosome biogenesis GTPase / thiamine phosphate phosphatase: Murru_1981.
Thiamin diphosphate <=> Thiamin triphosphate. Thiamin diphosphate + ADP <=> Thiamin triphosphate + AMP (R11319, EC 2.7.4.3). Catalysed by adenylate kinase: Murru_0708.
Menaquinone <=> Menaquinol. Menaquinone + H+ + NADH <=> Menaquinol + NAD+ (R02964, EC 1.6.5.2). Catalysed by NAD(P)H dehydrogenase (quinone): Murru_2882.
2-Polyprenyl-6-methoxy-1,4-benzoquinone <=> 2-Polyprenyl-3-methyl-6-methoxy-1,4-benzoquinone. 2-Polyprenyl-6-methoxy-1,4-benzoquinone + S-Adenosyl-L-methionine <=> 2-Polyprenyl-3-methyl-6-methoxy-1,4-benzoquinone + S-Adenosyl-L-homocysteine (R08774). Catalysed by demethylmenaquinone methyltransferase / 2-methoxy-6-polyprenyl-1,4-benzoquinol methylase: Murru_2044.
Links Ubiquinol and Ubiquinone. 2 Ubiquinol + Oxygen + 4 H+ <=> 2 Ubiquinone + 2 H2O + 4 H+ (R11325, EC 7.1.1.7). Catalysed by cytochrome bd ubiquinol oxidase subunit I: Murru_1584; cytochrome bd ubiquinol oxidase subunit II: Murru_1585.
meso-2,6-Diaminoheptanedioate <=> UDP-N-acetylmuramoyl-L-alanyl-gamma-D-glutamyl-meso-2,6-diaminopimelate. ATP + UDP-N-acetylmuramoyl-L-alanyl-D-glutamate + meso-2,6-Diaminoheptanedioate <=> ADP + Orthophosphate + UDP-N-acetylmuramoyl-L-alanyl-gamma-D-glutamyl-meso-2,6-diaminopimelate (R02788, EC 6.3.2.13). Catalysed by UDP-N-acetylmuramoyl-L-alanyl-D-glutamate--2,6-diaminopimelate ligase: Murru_2011.
UDP-N-acetylmuramoyl-L-alanyl-gamma-D-glutamyl-meso-2,6-diaminopimelate <=> UDP-N-acetylmuramoyl-L-alanyl-D-glutamyl-6-carboxy-L-lysyl-D-alanyl-D-alanine. ATP + UDP-N-acetylmuramoyl-L-alanyl-gamma-D-glutamyl-meso-2,6-diaminopimelate + D-Alanyl-D-alanine <=> ADP + Orthophosphate + UDP-N-acetylmuramoyl-L-alanyl-D-glutamyl-6-carboxy-L-lysyl-D-alanyl-D-alanine (R04617, EC 6.3.2.10). Catalysed by UDP-N-acetylmuramoyl-tripeptide--D-alanyl-D-alanine ligase: Murru_0738.
UDP-N-acetylmuramoyl-L-alanyl-D-glutamyl-6-carboxy-L-lysyl-D-alanyl-D-alanine <=> Undecaprenyl-diphospho-N-acetylmuramoyl-L-alanyl-D-glutamyl-meso-2,6-diaminopimeloyl-D-alanyl-D-alanine. UDP-N-acetylmuramoyl-L-alanyl-D-glutamyl-6-carboxy-L-lysyl-D-alanyl-D-alanine + di-trans,poly-cis-Undecaprenyl phosphate <=> UMP + Undecaprenyl-diphospho-N-acetylmuramoyl-L-alanyl-D-glutamyl-meso-2,6-diaminopimeloyl-D-alanyl-D-alanine (R05630, EC 2.7.8.13). Catalysed by phospho-N-acetylmuramoyl-pentapeptide-transferase: Murru_2012.
Undecaprenyl-diphospho-N-acetylmuramoyl-L-alanyl-D-glutamyl-meso-2,6-diaminopimeloyl-D-alanyl-D-alanine <=> Undecaprenyl-diphospho-N-acetylmuramoyl-(N-acetylglucosamine)-L-alanyl-D-glutamyl-meso-2,6-diaminopimeloyl-D-alanyl-D-alanine. Undecaprenyl-diphospho-N-acetylmuramoyl-L-alanyl-D-glutamyl-meso-2,6-diaminopimeloyl-D-alanyl-D-alanine + UDP-N-acetyl-alpha-D-glucosamine <=> Undecaprenyl-diphospho-N-acetylmuramoyl-(N-acetylglucosamine)-L-alanyl-D-glutamyl-meso-2,6-diaminopimeloyl-D-alanyl-D-alanine + UDP (R05032, EC 2.4.1.227). Catalysed by UDP-N-acetylglucosamine--N-acetylmuramyl-(pentapeptide) pyrophosphoryl-undecaprenol N-acetylglucosamine transferase: Murru_2015.
Sucrose <=> D-Glucose + D-Fructose. Sucrose + H2O <=> D-Fructose + D-Glucose (R00801, EC 3.2.1.20). Catalysed by alpha-glucosidase: Murru_2398.
D-Glucose + ADP-glucose <=> alpha,alpha-Trehalose. ADP-glucose + D-Glucose <=> alpha,alpha-Trehalose + ADP (R08946, EC 2.4.1.245). Catalysed by trehalose synthase: Murru_0499.
UDP-glucose <=> alpha,alpha'-Trehalose 6-phosphate. UDP-glucose + alpha-D-Glucose 6-phosphate <=> UDP + alpha,alpha'-Trehalose 6-phosphate (R02737, EC 2.4.1.15). Catalysed by trehalose 6-phosphate synthase/phosphatase: Murru_0105.
alpha,alpha'-Trehalose 6-phosphate <=> alpha,alpha-Trehalose. alpha,alpha'-Trehalose 6-phosphate + H2O <=> alpha,alpha-Trehalose + Orthophosphate (R02778, EC 3.1.3.12). Catalysed by trehalose 6-phosphate synthase/phosphatase: Murru_0105.
Cellobiose <=> D-Glucose. Cellobiose + H2O <=> 2 D-Glucose (R00306, EC 3.2.1.21). Catalysed by beta-glucosidase: Murru_2270, Murru_2802.
Cellodextrin <=> Cellobiose. Cellodextrin + (n-2) H2O <=> (n-2) D-Glucose + Cellobiose (R02887, EC 3.2.1.21). Catalysed by beta-glucosidase: Murru_2270, Murru_2802.
beta-D-Glucoside <=> D-Glucose. beta-D-Glucoside + H2O <=> D-Glucose + ROH (R03527, EC 3.2.1.21). Catalysed by beta-glucosidase: Murru_2270, Murru_2802.
UDP-glucose <=> alpha,alpha-Trehalose. UDP-glucose + D-Glucose <=> alpha,alpha-Trehalose + UDP (R11306, EC 2.4.1.245). Catalysed by trehalose synthase: Murru_0499.
D-Glucuronolactone <=> D-Glucarate. D-Glucuronolactone + NAD+ + 2 H2O <=> D-Glucarate + NADH + H+ (R02957, EC 1.2.1.3). Catalysed by aldehyde dehydrogenase (NAD+): Murru_3186.
L-Arabinose <=> L-Ribulose (R01761, EC 5.3.1.4). Catalysed by L-arabinose isomerase: Murru_0597.
O-Succinyl-L-homoserine <=> L-Homocysteine. O-Succinyl-L-homoserine + Hydrogen sulfide <=> L-Homocysteine + Succinate (R01288, EC 2.5.1.-). Catalysed by O-succinylhomoserine sulfhydrylase: Murru_1955.
Indole-3-acetaldehyde <=> Indole-3-acetate. Indole-3-acetaldehyde + NAD+ + H2O <=> Indole-3-acetate + NADH + H+ (R02678, EC 1.2.1.3). Catalysed by aldehyde dehydrogenase (NAD+): Murru_3186.
(Indol-3-yl)acetamide <=> Indole-3-acetate. (Indol-3-yl)acetamide + H2O <=> Indole-3-acetate + Ammonia (R03096, EC 3.5.1.4). Catalysed by amidase: Murru_2209.
L-Formylkynurenine <=> Formylanthranilate. L-Formylkynurenine + H2O <=> Formylanthranilate + L-Alanine (R03936, EC 3.7.1.3). Catalysed by kynureninase: Murru_2082.
Anthranilate <=> L-Kynurenine. L-Kynurenine + H2O <=> Anthranilate + L-Alanine (R00987, EC 3.7.1.3). Catalysed by kynureninase: Murru_2082.
3-Hydroxyanthranilate <=> Cinnavalininate. 2 3-Hydroxyanthranilate + 4 Oxygen <=> Cinnavalininate + 2 Superoxide + 2 Hydrogen peroxide + 2 H+ (R02670, EC 1.11.1.21). Catalysed by catalase-peroxidase: Murru_1100.
Nicotinate D-ribonucleotide <=> Nicotinate D-ribonucleoside. Nicotinate D-ribonucleotide + H2O <=> Nicotinate D-ribonucleoside + Orthophosphate (R03346, EC 3.1.3.5). Catalysed by 5'-nucleotidase: Murru_3467; 5'/3'-nucleotidase: Murru_0874.
Nicotinate D-ribonucleoside <=> Nicotinate. Nicotinate D-ribonucleoside + Orthophosphate <=> Nicotinate + alpha-D-Ribose 1-phosphate + H+ (R02295, EC 2.4.2.1). Catalysed by purine-nucleoside phosphorylase: Murru_0915; purine-nucleoside phosphorylase: Murru_2231.
NAD+ <=> NADP+. ATP + NAD+ <=> ADP + NADP+ (R00104, EC 2.7.1.23). Catalysed by NAD+ kinase: Murru_1923.
NAD+ <=> Nicotinamide. NAD+ + Histone N6-acetyl-L-lysine + H2O <=> Nicotinamide + Histone-L-lysine + O-Acetyl-ADP-ribose + H+ (R10633, EC 2.3.1.286). Catalysed by NAD-dependent protein deacetylase/lipoamidase: Murru_0045.
NAD+ <=> Nicotinamide. NAD+ + Protein N6-acetyl-L-lysine + H2O <=> Nicotinamide + Protein lysine + O-Acetyl-ADP-ribose + H+ (R10634, EC 2.3.1.286). Catalysed by NAD-dependent protein deacetylase/lipoamidase: Murru_0045.
dGDP <=> dGTP. dGTP + Pyruvate <=> dGDP + Phosphoenolpyruvate (R01858, EC 2.7.1.40). Catalysed by pyruvate kinase: Murru_1204.
dGDP <=> dGMP. ATP + dGMP <=> ADP + dGDP (R02090, EC 2.7.4.8). Catalysed by guanylate kinase: Murru_1530.
dCDP <=> dCMP. ATP + dCMP <=> ADP + dCDP (R01665, EC 2.7.4.25). Catalysed by CMP/dCMP kinase: Murru_2407.
Links Enzyme N6-(lipoyl)lysine + 4-Methyl-2-oxopentanoate and [Dihydrolipoyllysine-residue (2-methylpropanoyl)transferase] S-(3-methylbutanoyl)dihydrolipoyllysine. 4-Methyl-2-oxopentanoate + Enzyme N6-(lipoyl)lysine <=> [Dihydrolipoyllysine-residue (2-methylpropanoyl)transferase] S-(3-methylbutanoyl)dihydrolipoyllysine + CO2 (R01702, EC 1.2.4.4). Catalysed by 2-oxoisovalerate dehydrogenase E1 component: Murru_3149.
L-Alanine <=> Pyruvate. L-Alanine + NAD+ + H2O <=> Pyruvate + Ammonia + NADH + H+ (R00396, EC 1.4.1.1). Catalysed by alanine dehydrogenase: Murru_1007, Murru_3097.
L-Alanine <=> D-Alanine (R00401, EC 5.1.1.1). Catalysed by alanine racemase: Murru_1249.
4-Guanidinobutanamide <=> 4-Guanidinobutanoate. 4-Guanidinobutanamide + H2O <=> 4-Guanidinobutanoate + Ammonia (R03180, EC 3.5.1.4). Catalysed by amidase: Murru_2209.
D-Arginine <=> 5-Guanidino-2-oxopentanoate. D-Arginine + 2-Oxo acid <=> 5-Guanidino-2-oxopentanoate + D-Amino acid (R02924, EC 2.6.1.21). Catalysed by D-alanine transaminase: Murru_2284.
Indole <=> L-Tryptophan. L-Serine + Indole <=> L-Tryptophan + H2O (R00674, EC 4.2.1.20). Catalysed by tryptophan synthase alpha chain: Murru_2134; tryptophan synthase beta chain: Murru_2135.
Pyridoxal phosphate <=> Pyridoxamine phosphate. Pyridoxamine phosphate + H2O + Oxygen <=> Pyridoxal phosphate + Ammonia + Hydrogen peroxide (R00277, EC 1.4.3.5). Catalysed by pyridoxamine 5'-phosphate oxidase: Murru_2418.
D-Gluconic acid <=> D-Glucono-1,5-lactone. D-Glucono-1,5-lactone + H2O <=> D-Gluconic acid (R01519, EC 3.1.1.17). Catalysed by gluconolactonase: Murru_3161.
